A KEGG organism pathway
Organism: Francisella sp. LA112445 (Prokaryotes > Bacteria > other Gammaproteobacteria > Francisella)
Derived from the reference map by orthology, which does not show that the pathway is active here.

[Reaction sequence 1 (genes listed for only part of it)]
1) L-Glutamate => 4-Aminobutanoate. L-Glutamate <=> 4-Aminobutanoate + CO2 (R00261, EC 4.1.1.15). Catalysed by glutamate decarboxylase: FIP56_09690.
2) 4-Aminobutanoate <=> Succinate semialdehyde. Reaction R01648 or R10178. No gene is listed for this step.
3) Succinate semialdehyde => Succinate. Succinate semialdehyde + NAD+ + H2O <=> Succinate + NADH + H+ (R00713, EC 1.2.1.16). Catalysed by succinate-semialdehyde dehydrogenase / glutarate-semialdehyde dehydrogenase: FIP56_00585. Alternatively: Succinate semialdehyde + NADP+ + H2O <=> Succinate + NADPH + H+ (R00714, EC 1.2.1.16, 1.2.1.79). Catalysed by succinate-semialdehyde dehydrogenase / glutarate-semialdehyde dehydrogenase: FIP56_00585.

[Further reactions]
  Acetoacetate <=> (R)-3-Hydroxybutanoate. (R)-3-Hydroxybutanoate + NAD+ <=> Acetoacetate + NADH + H+ (R01361, EC 1.1.1.30). Catalysed by 3-hydroxybutyrate dehydrogenase: FIP56_05490.
  Acetoacetate => Acetone. Acetoacetate <=> Acetone + CO2 (R01366, EC 4.1.1.4). Catalysed by acetoacetate decarboxylase: FIP56_05155.
  Succinate <=> Fumarate. Quinone + Succinate <=> Hydroquinone + Fumarate (R02164, EC 1.3.5.1). Catalysed by succinate dehydrogenase flavoprotein subunit: sdhA (FIP56_09325); succinate dehydrogenase iron-sulfur subunit: FIP56_09320; succinate dehydrogenase cytochrome b subunit: sdhC (FIP56_09335); succinate dehydrogenase membrane anchor subunit: sdhD (FIP56_09330).
  Pyruvate => (S)-2-Acetolactate. (S)-2-Acetolactate + CO2 <=> 2 Pyruvate (R00226, EC 2.2.1.6). Catalysed by acetolactate synthase I/II/III large subunit: ilvB (FIP56_04375), alsS (FIP56_06870); acetolactate synthase I/III small subunit: FIP56_04380.
  (S)-2-Acetolactate => (R)-Acetoin. (S)-2-Acetolactate <=> (R)-Acetoin + CO2 (R02948, EC 4.1.1.5). Catalysed by acetolactate decarboxylase: budA (FIP56_03675).
  (S)-3-Hydroxybutanoyl-CoA <=> Acetoacetyl-CoA. (S)-3-Hydroxybutanoyl-CoA + NAD+ <=> Acetoacetyl-CoA + NADH + H+ (R01975, EC 1.1.1.35). Catalysed by 3-hydroxyacyl-CoA dehydrogenase: FIP56_02670.
  (R)-3-Hydroxybutanoyl-CoA <=> Crotonoyl-CoA. (R)-3-Hydroxybutanoyl-CoA <=> Crotonoyl-CoA + H2O (R03027, EC 4.2.1.55). Catalysed by 3-hydroxybutyryl-CoA dehydratase: FIP56_02820.

This pathway is Butanoate metabolism - Francisella sp. LA112445.
KEGG pathway frl00650
Class: Metabolism > Carbohydrate metabolism
